(R)- and (S)-3-hydroxybutanoate biosynthesis (engineered) in Escherichia albertii
Subsystem of Escherichia_albertii_Metacyc (JunGeng/Microbiota-D3), a genome-scale metabolic model of Escherichia albertii. It holds 3 reactions and 3 genes.

1. (R)-3-hydroxybutanoyl-CoA thioesterase
   (3R)-3-hydroxybutanoyl-CoA + H2O => CoA + (R)-3-hydroxybutanoate + H+  (system)
   Genes: tesB [WP_000075878.1]

2. (S)-3-hydroxybutanoyl-CoA thioesterase
   (S)-3-hydroxybutanoyl-CoA + H2O => CoA + (S)-3-hydroxybutanoate + H+  (system)
   Genes: tesB [WP_000075878.1]

3. acetyl-CoA C-acetyltransferase;acetoacetyl-CoA thiolase;acetyl-CoA acetyltransferase;acetoacetyl-CoA beta-ketothiolase, EC 2.3.1.9
   2 acetyl-CoA <=> acetoacetyl-CoA + CoA  (system)
   Genes: PS053_RS09440 [WP_025238459.1] or WP_059238351.1

Genes: tesB, PS053_RS09440, WP_059238351.1